A KEGG organism pathway
Organism: Shewanella baltica OS678 (Prokaryotes > Bacteria > other Gammaproteobacteria > Shewanella)
Projected from a reference pathway through KEGG orthologs, so not all of it need apply to this organism.

Reaction sequence 1:
(1) D-Fructose 6-phosphate => D-Glucosamine 6-phosphate. L-Glutamine + D-Fructose 6-phosphate <=> L-Glutamate + D-Glucosamine 6-phosphate (R00768, EC 2.6.1.16). Catalysed by glutamine---fructose-6-phosphate transaminase (isomerizing): Sbal678_1207, Sbal678_4531.
(2) D-Glucosamine 6-phosphate => alpha-D-Glucosamine 1-phosphate. alpha-D-Glucosamine 1-phosphate <=> D-Glucosamine 6-phosphate (R02060, EC 5.4.2.10). Catalysed by phosphoglucosamine mutase: Sbal678_3029, Sbal678_3437.
(3) alpha-D-Glucosamine 1-phosphate => N-Acetyl-alpha-D-glucosamine 1-phosphate. Acetyl-CoA + alpha-D-Glucosamine 1-phosphate <=> CoA + N-Acetyl-alpha-D-glucosamine 1-phosphate (R05332, EC 2.3.1.157). Catalysed by bifunctional UDP-N-acetylglucosamine pyrophosphorylase / glucosamine-1-phosphate N-acetyltransferase: Sbal678_4534.
(4) N-Acetyl-alpha-D-glucosamine 1-phosphate => UDP-N-acetyl-alpha-D-glucosamine. UTP + N-Acetyl-alpha-D-glucosamine 1-phosphate <=> Diphosphate + UDP-N-acetyl-alpha-D-glucosamine (R00416, EC 2.7.7.23). Catalysed by bifunctional UDP-N-acetylglucosamine pyrophosphorylase / glucosamine-1-phosphate N-acetyltransferase: Sbal678_4534.
(5) UDP-N-acetyl-alpha-D-glucosamine => UDP-N-acetyl-3-(1-carboxyvinyl)-D-glucosamine. Phosphoenolpyruvate + UDP-N-acetyl-alpha-D-glucosamine <=> UDP-N-acetyl-3-(1-carboxyvinyl)-D-glucosamine + Orthophosphate (R00660, EC 2.5.1.7). Catalysed by UDP-N-acetylglucosamine 1-carboxyvinyltransferase: Sbal678_0746.
(6) UDP-N-acetyl-3-(1-carboxyvinyl)-D-glucosamine => UDP-N-acetylmuramate. UDP-N-acetylmuramate + NAD+ <=> UDP-N-acetyl-3-(1-carboxyvinyl)-D-glucosamine + NADH + H+ (R03191, EC 1.3.1.98). Catalysed by UDP-N-acetylmuramate dehydrogenase: Sbal678_0188. Alternatively: UDP-N-acetylmuramate + NADP+ <=> UDP-N-acetyl-3-(1-carboxyvinyl)-D-glucosamine + NADPH + H+ (R03192, EC 1.3.1.98). Catalysed by UDP-N-acetylmuramate dehydrogenase: Sbal678_0188.

Reaction sequence 2:
(1) D-Ribulose 5-phosphate => D-Arabinose 5-phosphate. D-Arabinose 5-phosphate <=> D-Ribulose 5-phosphate (R01530, EC 5.3.1.13). Catalysed by arabinose-5-phosphate isomerase: Sbal678_0739.
(2) D-Arabinose 5-phosphate => 3-Deoxy-D-manno-octulosonate 8-phosphate. 3-Deoxy-D-manno-octulosonate 8-phosphate + Orthophosphate <=> Phosphoenolpyruvate + D-Arabinose 5-phosphate + H2O (R03254, EC 2.5.1.55). Catalysed by 2-dehydro-3-deoxyphosphooctonate aldolase (KDO 8-P synthase): Sbal678_3759.
(3) 3-Deoxy-D-manno-octulosonate 8-phosphate => 3-Deoxy-D-manno-octulosonate. 3-Deoxy-D-manno-octulosonate 8-phosphate + H2O <=> 3-Deoxy-D-manno-octulosonate + Orthophosphate (R03350, EC 3.1.3.45). Catalysed by 3-deoxy-D-manno-octulosonate 8-phosphate phosphatase (KDO 8-P phosphatase): Sbal678_0738.
(4) 3-Deoxy-D-manno-octulosonate => CMP-3-deoxy-D-manno-octulosonate. CTP + 3-Deoxy-D-manno-octulosonate <=> Diphosphate + CMP-3-deoxy-D-manno-octulosonate (R03351, EC 2.7.7.38). Catalysed by 3-deoxy-manno-octulosonate cytidylyltransferase (CMP-KDO synthetase): Sbal678_2480.

Reaction sequence 3:
(1) D-Glucose 1-phosphate => dTDP-glucose. dTTP + D-Glucose 1-phosphate <=> Diphosphate + dTDP-glucose (R02328, EC 2.7.7.24). Catalysed by glucose-1-phosphate thymidylyltransferase: Sbal678_3023, Sbal678_3040.
(2) dTDP-glucose => dTDP-4-oxo-6-deoxy-D-glucose. dTDP-glucose <=> dTDP-4-oxo-6-deoxy-D-glucose + H2O (R06513, EC 4.2.1.46). Catalysed by dTDP-glucose 4,6-dehydratase: Sbal678_3028, Sbal678_3041.
(3) dTDP-4-oxo-6-deoxy-D-glucose <=> dTDP-4-dehydro-beta-L-rhamnose (R06514, EC 5.1.3.13). Catalysed by dTDP-4-dehydrorhamnose 3,5-epimerase: Sbal678_3022.
(4) dTDP-4-dehydro-beta-L-rhamnose => dTDP-L-rhamnose. dTDP-L-rhamnose + NADP+ <=> dTDP-4-dehydro-beta-L-rhamnose + NADPH + H+ (R02777, EC 1.1.1.133). Catalysed by dTDP-4-dehydrorhamnose reductase: Sbal678_1540.

Reaction sequence 4:
(1) 1,6-Anhydro-N-acetyl-beta-muramate => N-Acetylmuramic acid 6-phosphate. ATP + 1,6-Anhydro-N-acetyl-beta-muramate + H2O <=> ADP + N-Acetylmuramic acid 6-phosphate (R12755, EC 2.7.1.170). Catalysed by anhydro-N-acetylmuramic acid kinase: Sbal678_1275.
(2) N-Acetylmuramic acid 6-phosphate => N-Acetylmuramate. N-Acetylmuramic acid 6-phosphate + H2O <=> N-Acetylmuramate + Orthophosphate (R11785, EC 3.1.3.105). Catalysed by N-acetyl-D-muramate 6-phosphate phosphatase: Sbal678_2406.
(3) N-Acetylmuramate => N-Acetylmuramic acid alpha-1-phosphate. N-Acetylmuramate + ATP <=> N-Acetylmuramic acid alpha-1-phosphate + ADP (R11024, EC 2.7.1.221). Catalysed by N-acetylmuramate 1-kinase: Sbal678_1111.
(4) N-Acetylmuramic acid alpha-1-phosphate => UDP-N-acetylmuramate. N-Acetylmuramic acid alpha-1-phosphate + UTP <=> UDP-N-acetylmuramate + Diphosphate (R11025, EC 2.7.7.99). Catalysed by N-acetyl-alpha-D-muramate 1-phosphate uridylyltransferase: Sbal678_1112.

Reaction sequence 5:
(1) alpha-D-Glucose => alpha-D-Glucose 6-phosphate. ATP + alpha-D-Glucose <=> ADP + alpha-D-Glucose 6-phosphate (R01786, EC 2.7.1.2). Catalysed by glucokinase: Sbal678_1468.
(2) alpha-D-Glucose 6-phosphate => D-Glucose 1-phosphate. D-Glucose 1-phosphate <=> alpha-D-Glucose 6-phosphate (R00959, EC 5.4.2.2). Catalysed by phosphoglucomutase: Sbal678_2199.
(3) D-Glucose 1-phosphate => UDP-glucose. UTP + D-Glucose 1-phosphate <=> Diphosphate + UDP-glucose (R00289, EC 2.7.7.9). Catalysed by UTP--glucose-1-phosphate uridylyltransferase: Sbal678_1550.

Reaction sequence 6:
(1) UDP-glucose => UDP-glucuronate. UDP-glucose + H2O + 2 NAD+ <=> UDP-glucuronate + 2 NADH + 2 H+ (R00286, EC 1.1.1.22). Catalysed by UDPglucose 6-dehydrogenase: Sbal678_0604, Sbal678_3030, Sbal678_4497.
(2) UDP-glucuronate <=> UDP-D-galacturonate (R01385, EC 5.1.3.6). Catalysed by UDP-glucuronate 4-epimerase: Sbal678_4498.

Reaction sequence 7 (genes listed for only part of it):
(1) Sedoheptulose 7-phosphate => D-glycero-beta-D-manno-Heptose 7-phosphate. Reaction R05645. No gene is listed for this step.
(2) D-glycero-beta-D-manno-Heptose 7-phosphate => D-glycero-beta-D-manno-Heptose 1,7-bisphosphate. ATP + D-glycero-beta-D-manno-Heptose 7-phosphate <=> ADP + D-glycero-beta-D-manno-Heptose 1,7-bisphosphate (R05646, EC 2.7.1.167). Catalysed by D-beta-D-heptose 7-phosphate kinase / D-beta-D-heptose 1-phosphate adenosyltransferase: Sbal678_0972.
(3) D-glycero-beta-D-manno-Heptose 1,7-bisphosphate => D-glycero-beta-D-manno-Heptose 1-phosphate. D-glycero-beta-D-manno-Heptose 1,7-bisphosphate + H2O <=> D-glycero-beta-D-manno-Heptose 1-phosphate + Orthophosphate (R05647, EC 3.1.3.82). Catalysed by D-glycero-D-manno-heptose 1,7-bisphosphate phosphatase: Sbal678_2751.
(4) D-glycero-beta-D-manno-Heptose 1-phosphate => ADP-D-glycero-beta-D-manno-heptose. ATP + D-glycero-beta-D-manno-Heptose 1-phosphate <=> Diphosphate + ADP-D-glycero-beta-D-manno-heptose (R05644, EC 2.7.7.70). Catalysed by D-beta-D-heptose 7-phosphate kinase / D-beta-D-heptose 1-phosphate adenosyltransferase: Sbal678_0972.
(5) ADP-D-glycero-beta-D-manno-heptose => ADP-L-glycero-beta-D-manno-heptose. Reaction R05176. No gene is listed for this step.

Further reactions:
- UDP-2-acetamido-3-amino-2,3-dideoxy-alpha-D-glucuronate => UDP-2,3-diacetamido-2,3-dideoxy-alpha-D-glucuronate. Acetyl-CoA + UDP-2-acetamido-3-amino-2,3-dideoxy-alpha-D-glucuronate <=> CoA + UDP-2,3-diacetamido-2,3-dideoxy-alpha-D-glucuronate (R10100, EC 2.3.1.201). Catalysed by UDP-2-acetamido-3-amino-2,3-dideoxy-glucuronate N-acetyltransferase: Sbal678_3038.
- D-Mannose 6-phosphate <=> D-Mannose 1-phosphate (R01818, EC 5.4.2.8). Catalysed by phosphomannomutase: Sbal678_1627.
- D-glycero-alpha-D-manno-Heptose 1,7-bisphosphate => D-glycero-alpha-D-manno-Heptose 1-phosphate. D-glycero-alpha-D-manno-Heptose 1,7-bisphosphate + H2O <=> D-glycero-alpha-D-manno-Heptose 1-phosphate + Orthophosphate (R09771, EC 3.1.3.83). Catalysed by D-glycero-D-manno-heptose 1,7-bisphosphate phosphatase: Sbal678_2751.
- N,N'-Diacetyllegionaminate => CMP-N,N'-diacetyllegionaminate. CTP + N,N'-Diacetyllegionaminate <=> CMP-N,N'-diacetyllegionaminate + Diphosphate (R10182, EC 2.7.7.82). Catalysed by CMP-N,N'-diacetyllegionaminic acid synthase: Sbal678_3131.
- alpha-D-Galactose => alpha-D-Galactose 1-phosphate. ATP + alpha-D-Galactose <=> ADP + alpha-D-Galactose 1-phosphate (R01092, EC 2.7.1.6). Catalysed by galactokinase: Sbal678_0677.
- UDP-N-acetyl-alpha-D-glucosamine <=> UDP-N-acetyl-D-mannosamine (R00420, EC 5.1.3.14). Catalysed by UDP-N-acetylglucosamine 2-epimerase (non-hydrolysing): Sbal678_3128.
- UDP-glucose <=> UDP-alpha-D-galactose (R00291, EC 5.1.3.2). Catalysed by UDP-glucose 4-epimerase: Sbal678_1549.
- D-Glucose 1-phosphate => ADP-glucose. ATP + D-Glucose 1-phosphate <=> Diphosphate + ADP-glucose (R00948, EC 2.7.7.27). Catalysed by glucose-1-phosphate adenylyltransferase: Sbal678_1392.
- alpha-D-Glucose 6-phosphate <=> D-Fructose 6-phosphate (R13199, EC 5.3.1.9). Catalysed by glucose-6-phosphate isomerase: Sbal678_1173.
- N-Acetyl-D-glucosamine => N-Acetyl-alpha-D-glucosamine 1-phosphate. N-Acetyl-D-glucosamine + ATP <=> N-Acetyl-alpha-D-glucosamine 1-phosphate + ADP (R08968, EC 2.7.1.162, 2.7.1.-). Catalysed by N-acetylmuramate 1-kinase: Sbal678_1111.
- D-Fructose => D-Fructose 6-phosphate. ATP + D-Fructose <=> ADP + D-Fructose 6-phosphate (R00760, EC 2.7.1.4). Catalysed by fructokinase: Sbal678_0073, Sbal678_1249, Sbal678_1542.

This pathway is Biosynthesis of nucleotide sugars - Shewanella baltica OS678.
KEGG pathway sbt01250
Class: Pathway map

Modules complete in this genome:
- CMP-KDO biosynthesis, ribulose-5P => CMP-KDO (M00063)
- UDP-Glc biosynthesis, Glc => UDP-Glc (M00549)
- dTDP-L-Rha biosynthesis, Glc-1P => dTDP-L-Rha (M00793)
- UDP-GlcNAc biosynthesis, prokaryotes, Fru-6P => UDP-GlcNAc (M00909)
- UDP-MurNAc biosynthesis, Fru-6P => UDP-MurNAc (M00995)
- UDP-GlcA/GalA biosynthesis, UDP-Glc => UDP-GlcA => UDP-GalA (M00999)
- UDP-MurNAc biosynthesis, anhMurNAc => UDP-MurNAc (M00996)
